Cardiolipin Biosynthesis CL(10:0/13:0/25:0/a-25:0) (SMP0177168, PW178860)

Organism: Homo sapiens
Category: Metabolic

Description
Cardiolipin (CL) is an important component of the inner mitochondrial membrane where it constitutes about 20% of the total lipid composition. It is essential for the optimal function of numerous enzymes that are involved in mitochondrial energy metabolism (Wikipedia). Cardiolipin biosynthesis occurs mainly in the mitochondria, but there also exists an alternative synthesis route for CDP-diacylglycerol that takes place in the endoplasmic reticulum. This second route may supplement this pathway. All membrane-localized enzymes are coloured dark green in the image. First, dihydroxyacetone phosphate (or glycerone phosphate) from glycolysis is used by the cytosolic enzyme glycerol-3-phosphate dehydrogenase [NAD(+)] to synthesize sn-glycerol 3-phosphate. Second, the mitochondrial outer membrane enzyme glycerol-3-phosphate acyltransferase esterifies an acyl-group to the sn-1 position of sn-glycerol 3-phosphate to form 1-acyl-sn-glycerol 3-phosphate (lysophosphatidic acid or LPA). Third, the enzyme 1-acyl-sn-glycerol-3-phosphate acyltransferase converts LPA into phosphatidic acid (PA or 1,2-diacyl-sn-glycerol 3-phosphate) by esterifying an acyl-group to the sn-2 position of the glycerol backbone. PA is then transferred to the inner mitochondrial membrane to continue cardiolipin synthesis. Fourth, magnesium-dependent phosphatidate cytidylyltransferase catalyzes the conversion of PA into CDP-diacylglycerol. Fifth, CDP-diacylglycerol--glycerol-3-phosphate 3-phosphatidyltransferase synthesizes phosphatidylglycerophosphate (PGP). Sixth, phosphatidylglycerophosphatase and protein-tyrosine phosphatase dephosphorylates PGP to form phosphatidylglycerol (PG). Last, cardiolipin synthase catalyzes the synthesis of cardiolipin by transferring a phosphatidyl group from a second CDP-diacylglycerol to PG. It requires a divalent metal cation cofactor.

References
PMID 16678169, PMID 21173190, PMID 22409430, PMID 16460752, PMID 24549054, PMID 7772607, PMID 14702039, PMID 17974005